One subsystem of 2014_05_13_dde_model (marichards/methanococcus), a genome-scale metabolic model of an organism or community that the file does not name: 27 reactions and 24 genes.
The model file names no subsystems; reactions are grouped by the subsystem or pathway that their identifiers have in BiGG, VMH, KEGG or MetaCyc, so a group may be only a fragment of its pathway.

1. ATP:nucleoside-diphosphate phosphatransferase, EC 2.7.4.6
   ATP + dUDP <=> ADP + dUTP  (cytosol)
   Genes: mmp0283

2. dUTP nucleotidohydrolase, EC 3.6.1.19, 3.6.1.23
   H2O + dUTP => PPi + dUMP  (cytosol)
   Genes: mmp1075

3. 5,10-Methylenetetrahydrofolate:dUMP C-methyltransferase, EC 2.1.1.45
   dUMP + 5-10-Methylenetetrahydrofolate => dTMP + Dihydrofolate  (cytosol)
   Genes: mmp01379 or mmp0986

4. ATP:dTMP phosphotransferase, EC 2.7.4.12, 2.7.4.13, 2.7.4.9
   ATP + dTMP <=> ADP + dTDP  (cytosol)
   Genes: mmp1034

5. ATP:nucleoside-diphosphate phosphatransferase, EC 2.7.4.6
   ATP + dTDP <=> ADP + TTP  (cytosol)
   Genes: mmp0283

6. Cytosine aminohydrolase, EC 3.5.4.1
   H + H2O + Cytosine => NH3 + Uracil  (cytosol)
   Genes: mmp0869

7. UMP:pyrophosphate phosphoribosyltransferase, EC 2.4.2.9
   Uracil + PRPP => PPi + UMP  (cytosol)
   Genes: mmp0680

8. ATP:nucleoside-phosphate phosphotransferase, EC 2.7.4.14, 2.7.4.22, 2.7.4.4
   ATP + UMP => ADP + UDP  (cytosol)
   Genes: mmp0385

9. Uracil hydro-lyase (adding D-ribose 5-phosphate), EC 3.2.-.-, 4.2.1.70
   ribose-5-phosphate + Uracil => H2O + Pseudouridine_5'-phosphate  (cytosol)
   Genes: mmp0268

10. ATP:nucleoside-diphosphate phosphatransferase, EC 2.7.4.6
   ATP + UDP <=> ADP + UTP  (cytosol)
   Genes: mmp0283

11. UTP:ammonia ligase(ADP-forming), EC 6.3.4.2
   ATP + NH3 + UTP <=> 2 H + Phosphate + ADP + CTP  (cytosol)
   Genes: mmp0893

12. ATP:nucleoside-diphosphate phosphatransferase, EC 2.7.4.6
   ATP + CDP <=> ADP + CTP  (cytosol)
   Genes: mmp0283

13. Ribonucleotide reductase: CTP, EC 1.17.4.2
   Reduced thioredoxin + CTP => Oxidized thioredoxin + H2O + dCTP  (cytosol)
   Genes: mmp0227

14. ATP:nucleoside-diphosphate phosphatransferase, EC 2.7.4.6
   ATP + dCDP <=> ADP + dCTP  (cytosol)
   Genes: mmp0283

15. TRDR, EC 1.6.4.5, 1.8.1.9
   H + Oxidized thioredoxin + NADPH <=> Reduced thioredoxin + NADP  (cytosol)
   Genes: mmp0959

16. Ribonucleotide reductase: UTP, EC 1.17.4.2
   Reduced thioredoxin + UTP => Oxidized thioredoxin + H2O + dUTP  (cytosol)
   Genes: mmp0227

17. UTP:ammonia ligase(ADP-forming), EC 6.3.4.2
   H2O + ATP + L-Glutamine + UTP => 2 H + Phosphate + ADP + CTP + L-Glutamate  (cytosol)
   Genes: mmp0893

18. P1,P4-Bis(5'-nucleosyl)-tetraphosphate nucleotidohydrolase, EC 3.6.1.17
   H2O + UppppU => UMP + UTP  (cytosol)
   Genes: mmp0331

19. ATP:CMP phosphotransferase, EC 2.7.4.14, 2.7.4.25
   ATP + dCMP <=> ADP + dCDP  (cytosol)
   Genes: mmp0626

20. (S)-Dihydroorotate:oxygen oxidoreductase, EC 1.3.3.1, 1.3.98.1
   S-Dihydroorotate + O2 => H2O2 + Orotate  (cytosol)
   Genes: mmp0439 and mmp0919

21. Orotidine-5'-phosphate:pyrophosphate phosphoribosyltransferase, EC 2.4.2.10
   PRPP + Orotate => PPi + Orotidylic_acid  (cytosol)
   Genes: mmp79 or mmp1492

22. Orotidine-5'-phosphate carboxy-lyase, EC 4.1.1.23
   H + Orotidylic_acid => CO2 + UMP  (cytosol)
   Genes: mmp0602

23. ATP:CMP phosphotransferase, EC 2.7.4.14, 2.7.4.25
   ATP + CMP <=> ADP + CDP  (cytosol)
   Genes: mmp0626

24. (S)-Dihydroorotate amidohydrolase, EC 3.5.2.3
   H2O + S-Dihydroorotate <=> H + N-Carbamoyl-L-aspartate  (cytosol)
   Genes: mmp1009

25. Carbon-dioxide:L-glutamine amido-ligase (ADP-forming,, EC 6.3.5.5
   H2O + 2 ATP + H2CO3 + L-Glutamine => H + Phosphate + 2 ADP + L-Glutamate + Carbamoylphosphate  (cytosol)
   Genes: mmp1589 and mmp1013

26. Carbamoyl-phosphate:L-aspartate carbamoyltransferase, EC 2.1.3.2
   L-Aspartate + Carbamoylphosphate => 2 H + Phosphate + N-Carbamoyl-L-aspartate  (cytosol)
   Genes: mmp1104 or mmp1659

27. ITP:cytidine 5'-phosphotransferase, EC 2.7.1.48
   ITP + Cytidine <=> CMP + IDP  (cytosol)
   Genes: mmp0626

Subsystem: Pyrimidine metabolism